2-Oxocarboxylic acid metabolism - Acidobacterium capsulatum
KEGG pathway aca01210
Organism: Acidobacterium capsulatum (Prokaryotes > Bacteria > Acidobacteriota > Acidobacterium)
Derived from the reference map by orthology, which does not show that the pathway is active here.
Class: Pathway map

Valine/isoleucine biosynthesis, pyruvate => valine / 2-oxobutanoate => isoleucine (module M00019, complete in this genome):
Step 1: Pyruvate => (S)-2-Acetolactate. (S)-2-Acetolactate + CO2 <=> 2 Pyruvate (R00226, EC 2.2.1.6). Catalysed by acetolactate synthase I/II/III large subunit: ivlB1 (ACP_0577), ivlB2 (ACP_3466); acetolactate synthase I/III small subunit: ilvN (ACP_3465).
Step 2: (S)-2-Acetolactate <=> 3-Hydroxy-3-methyl-2-oxobutanoic acid (R05071, EC 1.1.1.86). Catalysed by ketol-acid reductoisomerase: ilvC (ACP_3464).
Step 3: 3-Hydroxy-3-methyl-2-oxobutanoic acid => (R)-2,3-Dihydroxy-3-methylbutanoate. (R)-2,3-Dihydroxy-3-methylbutanoate + NADP+ <=> 3-Hydroxy-3-methyl-2-oxobutanoic acid + NADPH + H+ (R04440, EC 1.1.1.86). Catalysed by ketol-acid reductoisomerase: ilvC.
- Alternative to steps 2-3: (S)-2-Acetolactate => (R)-2,3-Dihydroxy-3-methylbutanoate. (R)-2,3-Dihydroxy-3-methylbutanoate + NADP+ <=> (S)-2-Acetolactate + NADPH + H+ (R04439, EC 1.1.1.86). Catalysed by ketol-acid reductoisomerase: ilvC.
Step 4: (R)-2,3-Dihydroxy-3-methylbutanoate => 3-Methyl-2-oxobutanoic acid. (R)-2,3-Dihydroxy-3-methylbutanoate <=> 3-Methyl-2-oxobutanoic acid + H2O (R04441, EC 4.2.1.9). Catalysed by dihydroxy-acid dehydratase: ilvD (ACP_3467).
Step 5: 3-Methyl-2-oxobutanoic acid <=> L-Valine. L-Valine + 2-Oxoglutarate <=> 3-Methyl-2-oxobutanoic acid + L-Glutamate (R01214, EC 2.6.1.42). Catalysed by branched-chain amino acid aminotransferase: ilvE (ACP_2474).
Step 6: New starting compound: 2-Oxobutanoate => (S)-2-Aceto-2-hydroxybutanoate. Pyruvate + 2-Oxobutanoate <=> (S)-2-Aceto-2-hydroxybutanoate + CO2 (R08648, EC 2.2.1.6). Catalysed by acetolactate synthase I/II/III large subunit: ivlB1, ivlB2; acetolactate synthase I/III small subunit: ilvN.
Step 7: (S)-2-Aceto-2-hydroxybutanoate <=> (R)-3-Hydroxy-3-methyl-2-oxopentanoate (R05069, EC 1.1.1.86). Catalysed by ketol-acid reductoisomerase: ilvC.
Step 8: (R)-3-Hydroxy-3-methyl-2-oxopentanoate => (R)-2,3-Dihydroxy-3-methylpentanoate. (R)-2,3-Dihydroxy-3-methylpentanoate + NADP+ <=> (R)-3-Hydroxy-3-methyl-2-oxopentanoate + NADPH + H+ (R05068, EC 1.1.1.86). Catalysed by ketol-acid reductoisomerase: ilvC.
Step 9: (R)-2,3-Dihydroxy-3-methylpentanoate => (S)-3-Methyl-2-oxopentanoic acid. (R)-2,3-Dihydroxy-3-methylpentanoate <=> (S)-3-Methyl-2-oxopentanoic acid + H2O (R05070, EC 4.2.1.9). Catalysed by dihydroxy-acid dehydratase: ilvD.
Step 10: (S)-3-Methyl-2-oxopentanoic acid <=> L-Isoleucine. L-Isoleucine + 2-Oxoglutarate <=> (S)-3-Methyl-2-oxopentanoic acid + L-Glutamate (R02199, EC 2.6.1.42). Catalysed by branched-chain amino acid aminotransferase: ilvE.

Citrate cycle, first carbon oxidation, oxaloacetate => 2-oxoglutarate (module M00010, complete in this genome):
Step 1: Oxaloacetate + Acetyl-CoA => Citrate. Citrate + CoA <=> Acetyl-CoA + H2O + Oxaloacetate (R00351, EC 2.3.3.5). Catalysed by 2-methylcitrate synthase: citZ (ACP_1789).
Step 2: Citrate => Isocitrate. Citrate <=> cis-Aconitate + H2O (R01325, EC 4.2.1.3). Catalysed by aconitate hydratase A / 2-methylisocitrate dehydratase: acnA (ACP_2022). Then: Isocitrate <=> cis-Aconitate + H2O (R01900, EC 4.2.1.3). Catalysed by aconitate hydratase A / 2-methylisocitrate dehydratase: acnA. Alternatively: Citrate <=> Isocitrate (R01324, EC 4.2.1.3). Catalysed by aconitate hydratase A / 2-methylisocitrate dehydratase: acnA.
Step 3: Isocitrate => 2-Oxoglutarate. Isocitrate + NADP+ <=> Oxalosuccinate + NADPH + H+ (R01899, EC 1.1.1.42). Catalysed by isocitrate dehydrogenase: icd1 (ACP_0089), icd2 (ACP_0990). Then: Oxalosuccinate <=> 2-Oxoglutarate + CO2 (R00268, EC 1.1.1.42). Catalysed by isocitrate dehydrogenase: icd1, icd2. Alternatively: Isocitrate + NADP+ <=> 2-Oxoglutarate + CO2 + NADPH + H+ (R00267, EC 1.1.1.42). Catalysed by isocitrate dehydrogenase: icd1, icd2. Alternatively: Isocitrate + NAD+ <=> 2-Oxoglutarate + CO2 + NADH + H+ (R00709, EC 1.1.1.41). Catalysed by isocitrate dehydrogenase (NAD+): ACP_1462.

Ornithine biosynthesis, glutamate => ornithine (module M00028, complete in this genome):
Step 1: L-Glutamate => N-Acetyl-L-glutamate. Acetyl-CoA + L-Glutamate <=> CoA + N-Acetyl-L-glutamate (R00259, EC 2.3.1.1). Catalysed by glutamate N-acetyltransferase / amino-acid N-acetyltransferase: argJ (ACP_0361).
Step 2: N-Acetyl-L-glutamate => N-Acetyl-L-glutamate 5-phosphate. ATP + N-Acetyl-L-glutamate <=> ADP + N-Acetyl-L-glutamate 5-phosphate (R02649, EC 2.7.2.8). Catalysed by acetylglutamate kinase: argB (ACP_2994).
Step 3: N-Acetyl-L-glutamate 5-phosphate => N-Acetyl-L-glutamate 5-semialdehyde. N-Acetyl-L-glutamate 5-semialdehyde + Orthophosphate + NADP+ <=> N-Acetyl-L-glutamate 5-phosphate + NADPH + H+ (R03443, EC 1.2.1.38). Catalysed by N-acetyl-gamma-glutamyl-phosphate reductase: argC (ACP_2995).
Step 4: N-Acetyl-L-glutamate 5-semialdehyde => N-Acetylornithine. N-Acetylornithine + 2-Oxoglutarate <=> N-Acetyl-L-glutamate 5-semialdehyde + L-Glutamate (R02283, EC 2.6.1.11). Catalysed by acetylornithine/N-succinyldiaminopimelate aminotransferase: argD (ACP_2993).
Step 5: N-Acetylornithine => L-Ornithine. N-Acetylornithine + H2O <=> Acetate + L-Ornithine (R00669, EC 3.5.1.16). Catalysed by acetylornithine deacetylase: ACP_0861. Alternatively: N-Acetylornithine + L-Glutamate <=> L-Ornithine + N-Acetyl-L-glutamate (R02282, EC 2.3.1.35). Catalysed by glutamate N-acetyltransferase / amino-acid N-acetyltransferase: argJ.

Leucine biosynthesis, 2-oxoisovalerate => 2-oxoisocaproate (module M00432, complete in this genome):
Step 1: 3-Methyl-2-oxobutanoic acid + Acetyl-CoA => alpha-Isopropylmalate. alpha-Isopropylmalate + CoA <=> Acetyl-CoA + 3-Methyl-2-oxobutanoic acid + H2O (R01213, EC 2.3.3.13). Catalysed by 2-isopropylmalate synthase: leuA (ACP_3471).
Step 2: alpha-Isopropylmalate => (2R,3S)-3-Isopropylmalate. alpha-Isopropylmalate <=> 2-Isopropylmaleate + H2O (R03968, EC 4.2.1.33). Catalysed by 3-isopropylmalate/(R)-2-methylmalate dehydratase large subunit: leuC (ACP_3469); 3-isopropylmalate/(R)-2-methylmalate dehydratase small subunit: leuD (ACP_3468). Then: (2R,3S)-3-Isopropylmalate <=> 2-Isopropylmaleate + H2O (R04001, EC 4.2.1.33). Catalysed by 3-isopropylmalate/(R)-2-methylmalate dehydratase large subunit: leuC; 3-isopropylmalate/(R)-2-methylmalate dehydratase small subunit: leuD.
Step 3: (2R,3S)-3-Isopropylmalate => 4-Methyl-2-oxopentanoate. (2R,3S)-3-Isopropylmalate + NAD+ <=> (2S)-2-Isopropyl-3-oxosuccinate + NADH + H+ (R04426, EC 1.1.1.85). Catalysed by 3-isopropylmalate dehydrogenase: leuB (ACP_3470). Then: 4-Methyl-2-oxopentanoate + CO2 <=> (2S)-2-Isopropyl-3-oxosuccinate (R01652). Non-enzymatic.

Pyruvate oxidation, pyruvate => acetyl-CoA (module M00307, complete in this genome):
Step 1: Pyruvate + Thiamin diphosphate => 2-(alpha-Hydroxyethyl)thiamine diphosphate. Pyruvate + Thiamin diphosphate <=> 2-(alpha-Hydroxyethyl)thiamine diphosphate + CO2 (R00014, EC 1.2.4.1, 2.2.1.6). Catalysed by pyruvate dehydrogenase E1 component: ACP_0355; acetolactate synthase I/II/III large subunit: ivlB1, ivlB2; acetolactate synthase I/III small subunit: ilvN.
Step 2: 2-(alpha-Hydroxyethyl)thiamine diphosphate + Enzyme N6-(lipoyl)lysine <=> [Dihydrolipoyllysine-residue acetyltransferase] S-acetyldihydrolipoyllysine + Thiamin diphosphate (R03270, EC 1.2.4.1). Catalysed by pyruvate dehydrogenase E1 component: ACP_0355.
Step 3: [Dihydrolipoyllysine-residue acetyltransferase] S-acetyldihydrolipoyllysine => Acetyl-CoA + Enzyme N6-(dihydrolipoyl)lysine. Acetyl-CoA + Enzyme N6-(dihydrolipoyl)lysine <=> CoA + [Dihydrolipoyllysine-residue acetyltransferase] S-acetyldihydrolipoyllysine (R02569, EC 2.3.1.12). Catalysed by pyruvate dehydrogenase E2 component (dihydrolipoyllysine-residue acetyltransferase): ACP_2354.
- Alternative to steps 1-3: Pyruvate => Acetyl-CoA. Pyruvate + CoA + NAD+ <=> Acetyl-CoA + CO2 + NADH + H+ (R00209, EC 1.2.1.104). Catalysed by pyruvate dehydrogenase E1 component: ACP_0355; dihydrolipoyl dehydrogenase: lpdA (ACP_2857); pyruvate dehydrogenase E2 component (dihydrolipoyllysine-residue acetyltransferase): ACP_2354. Alternatively: 2 Reduced ferredoxin + Acetyl-CoA + CO2 + 2 H+ <=> 2 Oxidized ferredoxin + Pyruvate + CoA (R01196, EC 1.2.7.1, 1.2.7.11). Catalysed by 2-oxoglutarate/2-oxoacid ferredoxin oxidoreductase subunit alpha: ACP_0328; 2-oxoglutarate/2-oxoacid ferredoxin oxidoreductase subunit beta: ACP_0329; pyruvate-ferredoxin/flavodoxin oxidoreductase: ACP_2686. Alternatively: Pyruvate + CoA + Oxidized flavodoxin <=> Acetyl-CoA + CO2 + Reduced flavodoxin (R10866, EC 1.2.8.1). Catalysed by pyruvate-ferredoxin/flavodoxin oxidoreductase: ACP_2686.
Step 4: Enzyme N6-(dihydrolipoyl)lysine => Enzyme N6-(lipoyl)lysine. Enzyme N6-(dihydrolipoyl)lysine + NAD+ <=> Enzyme N6-(lipoyl)lysine + NADH + H+ (R07618, EC 1.8.1.4). Catalysed by dihydrolipoyl dehydrogenase: lpdA.

Isoleucine biosynthesis, pyruvate => 2-oxobutanoate (module M00535, partly present):
Step 1: Pyruvate => (R)-2-Methylmalate. Reaction R07399. No gene is listed for this step.
Step 2: (R)-2-Methylmalate => 2-Methylmaleate. (R)-2-Methylmalate <=> 2-Methylmaleate + H2O (R03896, EC 4.2.1.35). Catalysed by 3-isopropylmalate/(R)-2-methylmalate dehydratase large subunit: leuC; 3-isopropylmalate/(R)-2-methylmalate dehydratase small subunit: leuD.
Step 3: 2-Methylmaleate => D-erythro-3-Methylmalate. 2-Methylmaleate + H2O <=> D-erythro-3-Methylmalate (R03898, EC 4.2.1.35). Catalysed by 3-isopropylmalate/(R)-2-methylmalate dehydratase large subunit: leuC; 3-isopropylmalate/(R)-2-methylmalate dehydratase small subunit: leuD.
Step 4: D-erythro-3-Methylmalate => 2-Oxobutanoate. 2-Oxobutanoate + CO2 + NADH + H+ <=> D-erythro-3-Methylmalate + NAD+ (R00994, EC 1.1.1.85). Catalysed by 3-isopropylmalate dehydrogenase: leuB.

Further reactions:
- L-Aspartate => 4-Phospho-L-aspartate. ATP + L-Aspartate <=> ADP + 4-Phospho-L-aspartate (R00480, EC 2.7.2.4). Catalysed by aspartate kinase: ACP_1464.
- 4-Phospho-L-aspartate => L-Aspartate 4-semialdehyde. L-Aspartate 4-semialdehyde + Orthophosphate + NADP+ <=> 4-Phospho-L-aspartate + NADPH + H+ (R02291, EC 1.2.1.11). Catalysed by aspartate-semialdehyde dehydrogenase: ACP_1016, asd (ACP_1463).
- Links 2-Oxoglutarate + L-Phenylalanine and L-Glutamate + Phenylpyruvate. L-Phenylalanine + 2-Oxoglutarate <=> Phenylpyruvate + L-Glutamate (R00694, EC 2.6.1.1). Catalysed by aspartate aminotransferase: aspC (ACP_2334), ACP_3309.
- Links 2-Oxoglutarate + L-Tyrosine and L-Glutamate + 3-(4-Hydroxyphenyl)pyruvate. L-Tyrosine + 2-Oxoglutarate <=> 3-(4-Hydroxyphenyl)pyruvate + L-Glutamate (R00734, EC 2.6.1.1). Catalysed by aspartate aminotransferase: aspC, ACP_3309.
- 2-Oxoglutarate => Succinyl-CoA. 2 Reduced ferredoxin + Succinyl-CoA + CO2 + 2 H+ <=> 2 Oxidized ferredoxin + 2-Oxoglutarate + CoA (R01197, EC 1.2.7.11, 1.2.7.3). Catalysed by 2-oxoglutarate/2-oxoacid ferredoxin oxidoreductase subunit alpha: ACP_0328; 2-oxoglutarate/2-oxoacid ferredoxin oxidoreductase subunit beta: ACP_0329.
- 2-Oxoglutarate => Succinyl-CoA. 2-Oxoglutarate + CoA + NAD+ <=> Succinyl-CoA + CO2 + NADH + H+ (R08549, EC 1.2.1.105). Catalysed by 2-oxoglutarate dehydrogenase E1 component: sucA (ACP_0050); dihydrolipoyl dehydrogenase: lpdA.
- 2-Oxoadipate => Glutaryl-CoA. 2-Oxoadipate + CoA + NAD+ <=> Glutaryl-CoA + CO2 + NADH + H+ (R01933, EC 1.2.1.-). Catalysed by dihydrolipoyl dehydrogenase: lpdA.
- 3-Methyl-2-oxobutanoic acid => 2-Methylpropanoyl-CoA. 3-Methyl-2-oxobutanoic acid + CoA + NAD+ <=> 2-Methylpropanoyl-CoA + CO2 + NADH + H+ (R01210, EC 1.2.1.25). Catalysed by dihydrolipoyl dehydrogenase: lpdA; 2-oxoisovalerate dehydrogenase E1 component: ACP_3156.
- 2-Oxobutanoate <=> (S)-2-Aminobutanoate. (S)-2-Aminobutanoate + 2-Oxoglutarate <=> 2-Oxobutanoate + L-Glutamate (R10991, EC 2.6.1.42). Catalysed by branched-chain amino acid aminotransferase: ilvE.
- (S)-3-Methyl-2-oxopentanoic acid => (S)-2-Methylbutanoyl-CoA. (S)-3-Methyl-2-oxopentanoic acid + CoA + NAD+ <=> (S)-2-Methylbutanoyl-CoA + CO2 + NADH + H+ (R03171, EC 1.2.1.25). Catalysed by dihydrolipoyl dehydrogenase: lpdA; 2-oxoisovalerate dehydrogenase E1 component: ACP_3156.
- Oxaloacetate <=> L-Aspartate. L-Aspartate + 2-Oxoglutarate <=> Oxaloacetate + L-Glutamate (R00355, EC 2.6.1.1). Catalysed by aspartate aminotransferase: aspC, ACP_3309.
- alpha-Isopropylmalate => (2R,3S)-3-Isopropylmalate. (2R,3S)-3-Isopropylmalate <=> alpha-Isopropylmalate (R10170, EC 4.2.1.33). Catalysed by 3-isopropylmalate/(R)-2-methylmalate dehydratase large subunit: leuC; 3-isopropylmalate/(R)-2-methylmalate dehydratase small subunit: leuD.
- (2R,3S)-3-Isopropylmalate => 4-Methyl-2-oxopentanoate. (2R,3S)-3-Isopropylmalate + NAD+ <=> 4-Methyl-2-oxopentanoate + CO2 + NADH + H+ (R10052, EC 1.1.1.85). Catalysed by 3-isopropylmalate dehydrogenase: leuB.
- 4-Methyl-2-oxopentanoate <=> L-Leucine. L-Leucine + 2-Oxoglutarate <=> 4-Methyl-2-oxopentanoate + L-Glutamate (R01090, EC 2.6.1.42). Catalysed by branched-chain amino acid aminotransferase: ilvE.
- 4-Methyl-2-oxopentanoate => 3-Methylbutanoyl-CoA. 4-Methyl-2-oxopentanoate + CoA + NAD+ <=> 3-Methylbutanoyl-CoA + CO2 + NADH + H+ (R01651, EC 1.2.1.25). Catalysed by dihydrolipoyl dehydrogenase: lpdA; 2-oxoisovalerate dehydrogenase E1 component: ACP_3156.
- 2-(2'-Methylthio)ethylmalic acid <=> 3-(2'-Methylthio)ethylmalic acid (R08620, EC 4.2.1.170). Catalysed by 3-isopropylmalate/(R)-2-methylmalate dehydratase large subunit: leuC.
- Links 2-Oxo-5-methylthiopentanoic acid and Homomethionine. 2-Oxo-5-methylthiopentanoic acid + L-Amino acid <=> Homomethionine + 2-Oxo acid (R08622, EC 2.6.1.-). Catalysed by branched-chain amino acid aminotransferase: ilvE.
- 2-(3'-Methylthio)propylmalic acid <=> 3-(3'-Methylthio)propylmalic acid (R08624, EC 4.2.1.170). Catalysed by 3-isopropylmalate/(R)-2-methylmalate dehydratase large subunit: leuC.
- Links 2-Oxo-6-methylthiohexanoic acid and Dihomomethionine. 2-Oxo-6-methylthiohexanoic acid + L-Amino acid <=> Dihomomethionine + 2-Oxo acid (R08626, EC 2.6.1.-). Catalysed by branched-chain amino acid aminotransferase: ilvE.
- 2-(4'-Methylthio)butylmalic acid <=> 3-(4'-Methylthio)butylmalic acid (R08628, EC 4.2.1.170). Catalysed by 3-isopropylmalate/(R)-2-methylmalate dehydratase large subunit: leuC.
- 2-(5'-Methylthio)pentylmalic acid <=> 3-(5'-Methylthio)pentylmalic acid (R08634, EC 4.2.1.170). Catalysed by 3-isopropylmalate/(R)-2-methylmalate dehydratase large subunit: leuC.
- 2-(6'-Methylthio)hexylmalic acid <=> 3-(6'-Methylthio)hexylmalic acid (R08641, EC 4.2.1.170). Catalysed by 3-isopropylmalate/(R)-2-methylmalate dehydratase large subunit: leuC.
- 2-(7'-Methylthio)heptylmalic acid <=> 3-(7'-Methylthio)heptylmalic acid (R08645, EC 4.2.1.170). Catalysed by 3-isopropylmalate/(R)-2-methylmalate dehydratase large subunit: leuC.

Modules complete in this genome:
- Valine/isoleucine biosynthesis, pyruvate => valine / 2-oxobutanoate => isoleucine (M00019)
- Ornithine biosynthesis, glutamate => ornithine (M00028)
- Citrate cycle, first carbon oxidation, oxaloacetate => 2-oxoglutarate (M00010)
- Leucine biosynthesis, 2-oxoisovalerate => 2-oxoisocaproate (M00432)
- Pyruvate oxidation, pyruvate => acetyl-CoA (M00307)
